Heavy Metal Tolerance in an organism or community that the file does not name
Subsystem of SRR9220391.asm1 (Gibbons-Lab/2021_microbiome_course_data), a genome-scale metabolic model of an organism or community that the file does not name. It holds 6 reactions and 3 genes.
The model file names no subsystems; reactions are grouped by the subsystem or pathway that their identifiers have in BiGG, VMH, KEGG or MetaCyc, so a group may be only a fragment of its pathway.

- Arsenite [cytosol] + H+ [periplasm] => Arsenite [periplasm] + H+ [cytosol]. Arsenite transporter via proton antiport  periplasm, encoded by k141_82_27.
- Cadmium [cytosol] + H+ [periplasm] => Cadmium [extracellular space] + H+ [cytosol]. Cadmium  Cd2  transport out via proton antiport  cytosolexternal, encoded by k141_106_80.
- Cadmium [periplasm] + H+ [periplasm] => Cadmium [extracellular space] + H+ [cytosol]. Cadmium  Cd2  transport out via proton antiport  periplasmexternal, encoded by k141_106_80.
- Copper [cytosol] + H+ [periplasm] + Potassium [periplasm] => Copper [periplasm] + H+ [cytosol] + Potassium [cytosol]. Copper  Cu2  transport out via proton antiport  periplasm, encoded by k141_218_3.
- H+ [periplasm] + Zinc [cytosol] => H+ [cytosol] + Zinc [extracellular space]. Zinc  Zn2  transport out via proton antiport  cytosolexternal, encoded by k141_106_80.
- H+ [periplasm] + Zinc [periplasm] => H+ [cytosol] + Zinc [extracellular space]. Zinc  Zn2  transport out via proton antiport  periplasmexternal, encoded by k141_106_80.

Genes: k141_82_27, k141_106_80, k141_218_3